A KEGG organism pathway
Organism: Francisella tularensis subsp. tularensis SCHU S4 NR-28534 (Prokaryotes > Bacteria > other Gammaproteobacteria > Francisella)
Derived from the reference map by orthology, which does not show that the pathway is active here.

[Reactions]
Pyruvate => (S)-2-Acetolactate. (S)-2-Acetolactate + CO2 <=> 2 Pyruvate (R00226, EC 2.2.1.6). Catalysed by acetolactate synthase I/II/III large subunit: RO31_0731; acetolactate synthase I/III small subunit: RO31_0733.
Itaconate <=> Itaconyl-CoA. ATP + Itaconate + CoA <=> ADP + Orthophosphate + Itaconyl-CoA (R02404, EC 6.2.1.5). Catalysed by succinyl-CoA synthetase alpha subunit: sucD (RO31_0571); succinyl-CoA synthetase beta subunit: sucC (RO31_0572).

Name of this pathway: C5-Branched dibasic acid metabolism - Francisella tularensis subsp. tularensis SCHU S4 NR-28534
KEGG pathway ftq00660
Class: Metabolism > Carbohydrate metabolism
